One subsystem of AGORA2 Rothia mucilaginosa DY 18, a genome-scale metabolic model of Rothia mucilaginosa DY 18, version 2.01: 12 reactions and 13 genes.

- L-aspartate + ATP => 4-Phospho-L-aspartate + ADP in the cytosol. aspartate kinase, irreversible, encoded by 680646.3.1534.peg.
- L-Aspartate 4-semialdehyde + NADP+ + phosphate <=> 4-Phospho-L-aspartate + H+ + NADPH in the cytosol. aspartate-semialdehyde dehydrogenase (EC 1.2.1.11), encoded by 680646.3.351_2.peg.
- Choline + NAD+ => betaine aldehyde + H+ + NADH in the cytosol. choline dehydrogenase (EC 1.1.1.-, 1.1.1.1), encoded by g.2950.peg.1490.
- L-serine + 5,6,7,8-Tetrahydrofolate <=> Glycine + H2O + 5,10-Methylenetetrahydrofolate in the cytosol. Glycine Hydroxymethyltransferase, Reversible (EC 2.1.2.1), encoded by 680646.3.1430.peg.
- Glycine + H+ + Lipoylprotein => S-Aminomethyldihydrolipoylprotein + CO2 in the cytosol. glycine-cleavage complex (EC 1.4.4.2), encoded by g.2950.peg.1363.
- S-Aminomethyldihydrolipoylprotein + 5,6,7,8-Tetrahydrofolate => Dihydrolipolprotein + 5,10-Methylenetetrahydrofolate + Ammonium in the cytosol. glycine cleavage complex (EC 2.1.2.10), encoded by (g.2950.peg.126 and g.2950.peg.1058) or g.2950.peg.838.
- Dihydrolipolprotein + NAD+ => H+ + Lipoylprotein + NADH in the cytosol. glycine-cleavage complex (EC 1.8.1.4), encoded by g.2950.peg.802 or (g.2950.peg.126 and g.2950.peg.1363) or (g.2950.peg.126 and unknown genes.
- L-homoserine + NAD+ <=> L-Aspartate 4-semialdehyde + H+ + NADH in the cytosol. homoserine dehydrogenase (NADH) (EC 1.1.1.3), encoded by 680646.3.1138.peg.
- L-homoserine + NADP+ <=> L-Aspartate 4-semialdehyde + H+ + NADPH in the cytosol. homoserine dehydrogenase (NADPH) (EC 1.1.1.3), encoded by 680646.3.1138.peg.
- ATP + L-homoserine => ADP + H+ + O-phosphonato-L-homoserine(2-) in the cytosol. homoserine kinase (EC 2.7.1.39), encoded by 680646.3.1136_6.peg.
- H2O + O-phosphonato-L-homoserine(2-) => phosphate + L-threonine in the cytosol. Threonine Synthase (EC 4.2.3.1), encoded by 680646.3.1137.peg.
- L-threonine => 2-Oxobutanoate + Ammonium in the cytosol. L-Threonine Deaminase (EC 4.3.1.19), encoded by 680646.3.1406_1.peg.

Genes: 680646.3.351_2.peg, 680646.3.1534.peg, g.2950.peg.1490, g.2950.peg.1363, g.2950.peg.126, g.2950.peg.1058, g.2950.peg.838, g.2950.peg.802, 680646.3.1430.peg, 680646.3.1138.peg, 680646.3.1136_6.peg, 680646.3.1406_1.peg, 680646.3.1137.peg

Subsystem: Glycine, serine, alanine, and threonine metabolism